Mus musculus (SchroederLabWSU/ecMMU1868-TPS): Drug metabolism (part 12 of 12)
Organism: Mus musculus
1421 reactions and 65 genes.

reaction | equation | compartment | EC | gene rule | PMID
Hydroxylation of lovastatin-hydroxyacid form to 6-beta-hydroxy-lovastatin-acid form | Proton [endoplasmic_reticulum] + lovastatin-hydroxyacid form [endoplasmic_reticulum] + Nicotinamide Adenine Dinucleotide Phosphate - Reduced [endoplasmic_reticulum] + Oxygen [endoplasmic_reticulum] + 0.228801 prot_A0A0G2JE14 [cytoplasm] -> 6'-beta-hydroxy-lovastatin-acid form [endoplasmic_reticulum] + Water [endoplasmic_reticulum] + Nicotinamide Adenine Dinucleotide Phosphate [endoplasmic_reticulum] | several | - | Cyp3a59 | -
Hydroxylation of lovastatin-hydroxyacid form to 6-beta-hydroxy-lovastatin-acid form | Proton [endoplasmic_reticulum] + lovastatin-hydroxyacid form [endoplasmic_reticulum] + Nicotinamide Adenine Dinucleotide Phosphate - Reduced [endoplasmic_reticulum] + Oxygen [endoplasmic_reticulum] + 1.23229 prot_D3YYZ0 [cytoplasm] -> 6'-beta-hydroxy-lovastatin-acid form [endoplasmic_reticulum] + Water [endoplasmic_reticulum] + Nicotinamide Adenine Dinucleotide Phosphate [endoplasmic_reticulum] | several | - | Cyp3a57 | -
Hydroxylation of lovastatin-hydroxyacid form to 6-beta-hydroxy-lovastatin-acid form | Proton [endoplasmic_reticulum] + lovastatin-hydroxyacid form [endoplasmic_reticulum] + Nicotinamide Adenine Dinucleotide Phosphate - Reduced [endoplasmic_reticulum] + Oxygen [endoplasmic_reticulum] + 0.224103 prot_Q9JMA7 [cytoplasm] -> 6'-beta-hydroxy-lovastatin-acid form [endoplasmic_reticulum] + Water [endoplasmic_reticulum] + Nicotinamide Adenine Dinucleotide Phosphate [endoplasmic_reticulum] | several | - | Cyp3a41b | -
Hydroxylation of lovastatin-hydroxyacid form to 6-beta-hydroxy-lovastatin-acid form | Proton [endoplasmic_reticulum] + lovastatin-hydroxyacid form [endoplasmic_reticulum] + Nicotinamide Adenine Dinucleotide Phosphate - Reduced [endoplasmic_reticulum] + Oxygen [endoplasmic_reticulum] + 0.131597 prot_Q9JMA7 [cytoplasm] -> 6'-beta-hydroxy-lovastatin-acid form [endoplasmic_reticulum] + Water [endoplasmic_reticulum] + Nicotinamide Adenine Dinucleotide Phosphate [endoplasmic_reticulum] | several | - | Cyp3a41a | -
Hydroxylation of lovastatin-hydroxyacid form to 6-beta-hydroxy-lovastatin-acid form | Proton [endoplasmic_reticulum] + lovastatin-hydroxyacid form [endoplasmic_reticulum] + Nicotinamide Adenine Dinucleotide Phosphate - Reduced [endoplasmic_reticulum] + Oxygen [endoplasmic_reticulum] + 0.13059 prot_D3Z707 [cytoplasm] -> 6'-exomethylene-lovastatin-acid form [endoplasmic_reticulum] + 2 Water [endoplasmic_reticulum] + Nicotinamide Adenine Dinucleotide Phosphate [endoplasmic_reticulum] | several | - | Cyp3a25 | -
Hydroxylation of lovastatin-hydroxyacid form to 6-beta-hydroxy-lovastatin-acid form | Proton [endoplasmic_reticulum] + lovastatin-hydroxyacid form [endoplasmic_reticulum] + Nicotinamide Adenine Dinucleotide Phosphate - Reduced [endoplasmic_reticulum] + Oxygen [endoplasmic_reticulum] + 0.127608 prot_P56655 [cytoplasm] -> 6'-exomethylene-lovastatin-acid form [endoplasmic_reticulum] + 2 Water [endoplasmic_reticulum] + Nicotinamide Adenine Dinucleotide Phosphate [endoplasmic_reticulum] | several | - | Cyp2c38 | -
Hydroxylation of lovastatin-hydroxyacid form to 6-beta-hydroxy-lovastatin-acid form | Proton [endoplasmic_reticulum] + lovastatin-hydroxyacid form [endoplasmic_reticulum] + Nicotinamide Adenine Dinucleotide Phosphate - Reduced [endoplasmic_reticulum] + Oxygen [endoplasmic_reticulum] + 0.126443 prot_Q64458 [cytoplasm] -> 6'-exomethylene-lovastatin-acid form [endoplasmic_reticulum] + 2 Water [endoplasmic_reticulum] + Nicotinamide Adenine Dinucleotide Phosphate [endoplasmic_reticulum] | several | - | Cyp2c29 | -
Hydroxylation of lovastatin-hydroxyacid form to 6-beta-hydroxy-lovastatin-acid form | Proton [endoplasmic_reticulum] + lovastatin-hydroxyacid form [endoplasmic_reticulum] + Nicotinamide Adenine Dinucleotide Phosphate - Reduced [endoplasmic_reticulum] + Oxygen [endoplasmic_reticulum] + 0.126695 prot_P56656 [cytoplasm] -> 6'-exomethylene-lovastatin-acid form [endoplasmic_reticulum] + 2 Water [endoplasmic_reticulum] + Nicotinamide Adenine Dinucleotide Phosphate [endoplasmic_reticulum] | several | - | Cyp2c39 | -
Hydroxylation of lovastatin-hydroxyacid form to 6-beta-hydroxy-lovastatin-acid form | Proton [endoplasmic_reticulum] + lovastatin-hydroxyacid form [endoplasmic_reticulum] + Nicotinamide Adenine Dinucleotide Phosphate - Reduced [endoplasmic_reticulum] + Oxygen [endoplasmic_reticulum] + 0.526455 prot_Q3UW87 [cytoplasm] -> 6'-exomethylene-lovastatin-acid form [endoplasmic_reticulum] + 2 Water [endoplasmic_reticulum] + Nicotinamide Adenine Dinucleotide Phosphate [endoplasmic_reticulum] | several | - | Cyp3a13 | -
Hydroxylation of lovastatin-hydroxyacid form to 6-beta-hydroxy-lovastatin-acid form | Proton [endoplasmic_reticulum] + lovastatin-hydroxyacid form [endoplasmic_reticulum] + Nicotinamide Adenine Dinucleotide Phosphate - Reduced [endoplasmic_reticulum] + Oxygen [endoplasmic_reticulum] + 0.357375 prot_Q2KHL4 [cytoplasm] -> 6'-exomethylene-lovastatin-acid form [endoplasmic_reticulum] + 2 Water [endoplasmic_reticulum] + Nicotinamide Adenine Dinucleotide Phosphate [endoplasmic_reticulum] | several | - | Cyp3a16 | -
Hydroxylation of lovastatin-hydroxyacid form to 6-beta-hydroxy-lovastatin-acid form | Proton [endoplasmic_reticulum] + lovastatin-hydroxyacid form [endoplasmic_reticulum] + Nicotinamide Adenine Dinucleotide Phosphate - Reduced [endoplasmic_reticulum] + Oxygen [endoplasmic_reticulum] + 3.34191 prot_Q9EQW4 [cytoplasm] -> 6'-exomethylene-lovastatin-acid form [endoplasmic_reticulum] + 2 Water [endoplasmic_reticulum] + Nicotinamide Adenine Dinucleotide Phosphate [endoplasmic_reticulum] | several | - | Cyp3a44 | -
Hydroxylation of lovastatin-hydroxyacid form to 6-beta-hydroxy-lovastatin-acid form | Proton [endoplasmic_reticulum] + lovastatin-hydroxyacid form [endoplasmic_reticulum] + Nicotinamide Adenine Dinucleotide Phosphate - Reduced [endoplasmic_reticulum] + Oxygen [endoplasmic_reticulum] + 0.304686 prot_Q3UEN8 [cytoplasm] -> 6'-exomethylene-lovastatin-acid form [endoplasmic_reticulum] + 2 Water [endoplasmic_reticulum] + Nicotinamide Adenine Dinucleotide Phosphate [endoplasmic_reticulum] | several | - | Cyp3a11 | -
Hydroxylation of lovastatin-hydroxyacid form to 6-beta-hydroxy-lovastatin-acid form | Proton [endoplasmic_reticulum] + lovastatin-hydroxyacid form [endoplasmic_reticulum] + Nicotinamide Adenine Dinucleotide Phosphate - Reduced [endoplasmic_reticulum] + Oxygen [endoplasmic_reticulum] + 0.228801 prot_A0A0G2JE14 [cytoplasm] -> 6'-exomethylene-lovastatin-acid form [endoplasmic_reticulum] + 2 Water [endoplasmic_reticulum] + Nicotinamide Adenine Dinucleotide Phosphate [endoplasmic_reticulum] | several | - | Cyp3a59 | -
Hydroxylation of lovastatin-hydroxyacid form to 6-beta-hydroxy-lovastatin-acid form | Proton [endoplasmic_reticulum] + lovastatin-hydroxyacid form [endoplasmic_reticulum] + Nicotinamide Adenine Dinucleotide Phosphate - Reduced [endoplasmic_reticulum] + Oxygen [endoplasmic_reticulum] + 1.23229 prot_D3YYZ0 [cytoplasm] -> 6'-exomethylene-lovastatin-acid form [endoplasmic_reticulum] + 2 Water [endoplasmic_reticulum] + Nicotinamide Adenine Dinucleotide Phosphate [endoplasmic_reticulum] | several | - | Cyp3a57 | -
Hydroxylation of lovastatin-hydroxyacid form to 6-beta-hydroxy-lovastatin-acid form | Proton [endoplasmic_reticulum] + lovastatin-hydroxyacid form [endoplasmic_reticulum] + Nicotinamide Adenine Dinucleotide Phosphate - Reduced [endoplasmic_reticulum] + Oxygen [endoplasmic_reticulum] + 0.224103 prot_Q9JMA7 [cytoplasm] -> 6'-exomethylene-lovastatin-acid form [endoplasmic_reticulum] + 2 Water [endoplasmic_reticulum] + Nicotinamide Adenine Dinucleotide Phosphate [endoplasmic_reticulum] | several | - | Cyp3a41b | -
Hydroxylation of lovastatin-hydroxyacid form to 6-beta-hydroxy-lovastatin-acid form | Proton [endoplasmic_reticulum] + lovastatin-hydroxyacid form [endoplasmic_reticulum] + Nicotinamide Adenine Dinucleotide Phosphate - Reduced [endoplasmic_reticulum] + Oxygen [endoplasmic_reticulum] + 0.131597 prot_Q9JMA7 [cytoplasm] -> 6'-exomethylene-lovastatin-acid form [endoplasmic_reticulum] + 2 Water [endoplasmic_reticulum] + Nicotinamide Adenine Dinucleotide Phosphate [endoplasmic_reticulum] | several | - | Cyp3a41a | -
Efflux of lovastatin lactone by P-gp from the enterocytes into lumen | Adenosine Triphosphate [cytoplasm] + Water [cytoplasm] + lovastatin lactone form [cytoplasm] + 0.674626 prot_A0A0G2JF49 [cytoplasm] -> Adenosine Diphosphate [cytoplasm] + Proton [cytoplasm] + lovastatin lactone form [extracellular] + Orthophosphate [cytoplasm] | several | - | Abcb1b | -
Uptake of lovastatin by enterocytes | lovastatin lactone form [extracellular] -> lovastatin lactone form [cytoplasm] | several | - | - | -
LVSTitr | lovastatin lactone form [cytoplasm] -> lovastatin lactone form [endoplasmic_reticulum] | several | - | - | -
Oxidation of lovastatin to 3-hydroxy-lovastatin in hepatocytes | Proton [endoplasmic_reticulum] + lovastatin lactone form [endoplasmic_reticulum] + Nicotinamide Adenine Dinucleotide Phosphate - Reduced [endoplasmic_reticulum] + Oxygen [endoplasmic_reticulum] + 0.13059 prot_D3Z707 [cytoplasm] -> 3''-hydroxy-lovastatin lactone form [endoplasmic_reticulum] + Water [endoplasmic_reticulum] + Nicotinamide Adenine Dinucleotide Phosphate [endoplasmic_reticulum] | several | - | Cyp3a25 | -
Oxidation of lovastatin to 3-hydroxy-lovastatin in hepatocytes | Proton [endoplasmic_reticulum] + lovastatin lactone form [endoplasmic_reticulum] + Nicotinamide Adenine Dinucleotide Phosphate - Reduced [endoplasmic_reticulum] + Oxygen [endoplasmic_reticulum] + 0.127608 prot_P56655 [cytoplasm] -> 3''-hydroxy-lovastatin lactone form [endoplasmic_reticulum] + Water [endoplasmic_reticulum] + Nicotinamide Adenine Dinucleotide Phosphate [endoplasmic_reticulum] | several | - | Cyp2c38 | -
Oxidation of lovastatin to 3-hydroxy-lovastatin in hepatocytes | Proton [endoplasmic_reticulum] + lovastatin lactone form [endoplasmic_reticulum] + Nicotinamide Adenine Dinucleotide Phosphate - Reduced [endoplasmic_reticulum] + Oxygen [endoplasmic_reticulum] + 0.126443 prot_Q64458 [cytoplasm] -> 3''-hydroxy-lovastatin lactone form [endoplasmic_reticulum] + Water [endoplasmic_reticulum] + Nicotinamide Adenine Dinucleotide Phosphate [endoplasmic_reticulum] | several | - | Cyp2c29 | -
Oxidation of lovastatin to 3-hydroxy-lovastatin in hepatocytes | Proton [endoplasmic_reticulum] + lovastatin lactone form [endoplasmic_reticulum] + Nicotinamide Adenine Dinucleotide Phosphate - Reduced [endoplasmic_reticulum] + Oxygen [endoplasmic_reticulum] + 0.126695 prot_P56656 [cytoplasm] -> 3''-hydroxy-lovastatin lactone form [endoplasmic_reticulum] + Water [endoplasmic_reticulum] + Nicotinamide Adenine Dinucleotide Phosphate [endoplasmic_reticulum] | several | - | Cyp2c39 | -
Oxidation of lovastatin to 3-hydroxy-lovastatin in hepatocytes | Proton [endoplasmic_reticulum] + lovastatin lactone form [endoplasmic_reticulum] + Nicotinamide Adenine Dinucleotide Phosphate - Reduced [endoplasmic_reticulum] + Oxygen [endoplasmic_reticulum] + 0.526455 prot_Q3UW87 [cytoplasm] -> 3''-hydroxy-lovastatin lactone form [endoplasmic_reticulum] + Water [endoplasmic_reticulum] + Nicotinamide Adenine Dinucleotide Phosphate [endoplasmic_reticulum] | several | - | Cyp3a13 | -
Oxidation of lovastatin to 3-hydroxy-lovastatin in hepatocytes | Proton [endoplasmic_reticulum] + lovastatin lactone form [endoplasmic_reticulum] + Nicotinamide Adenine Dinucleotide Phosphate - Reduced [endoplasmic_reticulum] + Oxygen [endoplasmic_reticulum] + 0.357375 prot_Q2KHL4 [cytoplasm] -> 3''-hydroxy-lovastatin lactone form [endoplasmic_reticulum] + Water [endoplasmic_reticulum] + Nicotinamide Adenine Dinucleotide Phosphate [endoplasmic_reticulum] | several | - | Cyp3a16 | -
Oxidation of lovastatin to 3-hydroxy-lovastatin in hepatocytes | Proton [endoplasmic_reticulum] + lovastatin lactone form [endoplasmic_reticulum] + Nicotinamide Adenine Dinucleotide Phosphate - Reduced [endoplasmic_reticulum] + Oxygen [endoplasmic_reticulum] + 3.34191 prot_Q9EQW4 [cytoplasm] -> 3''-hydroxy-lovastatin lactone form [endoplasmic_reticulum] + Water [endoplasmic_reticulum] + Nicotinamide Adenine Dinucleotide Phosphate [endoplasmic_reticulum] | several | - | Cyp3a44 | -
Oxidation of lovastatin to 3-hydroxy-lovastatin in hepatocytes | Proton [endoplasmic_reticulum] + lovastatin lactone form [endoplasmic_reticulum] + Nicotinamide Adenine Dinucleotide Phosphate - Reduced [endoplasmic_reticulum] + Oxygen [endoplasmic_reticulum] + 0.304686 prot_Q3UEN8 [cytoplasm] -> 3''-hydroxy-lovastatin lactone form [endoplasmic_reticulum] + Water [endoplasmic_reticulum] + Nicotinamide Adenine Dinucleotide Phosphate [endoplasmic_reticulum] | several | - | Cyp3a11 | -
Oxidation of lovastatin to 3-hydroxy-lovastatin in hepatocytes | Proton [endoplasmic_reticulum] + lovastatin lactone form [endoplasmic_reticulum] + Nicotinamide Adenine Dinucleotide Phosphate - Reduced [endoplasmic_reticulum] + Oxygen [endoplasmic_reticulum] + 0.228801 prot_A0A0G2JE14 [cytoplasm] -> 3''-hydroxy-lovastatin lactone form [endoplasmic_reticulum] + Water [endoplasmic_reticulum] + Nicotinamide Adenine Dinucleotide Phosphate [endoplasmic_reticulum] | several | - | Cyp3a59 | -
Oxidation of lovastatin to 3-hydroxy-lovastatin in hepatocytes | Proton [endoplasmic_reticulum] + lovastatin lactone form [endoplasmic_reticulum] + Nicotinamide Adenine Dinucleotide Phosphate - Reduced [endoplasmic_reticulum] + Oxygen [endoplasmic_reticulum] + 1.23229 prot_D3YYZ0 [cytoplasm] -> 3''-hydroxy-lovastatin lactone form [endoplasmic_reticulum] + Water [endoplasmic_reticulum] + Nicotinamide Adenine Dinucleotide Phosphate [endoplasmic_reticulum] | several | - | Cyp3a57 | -
Oxidation of lovastatin to 3-hydroxy-lovastatin in hepatocytes | Proton [endoplasmic_reticulum] + lovastatin lactone form [endoplasmic_reticulum] + Nicotinamide Adenine Dinucleotide Phosphate - Reduced [endoplasmic_reticulum] + Oxygen [endoplasmic_reticulum] + 0.224103 prot_Q9JMA7 [cytoplasm] -> 3''-hydroxy-lovastatin lactone form [endoplasmic_reticulum] + Water [endoplasmic_reticulum] + Nicotinamide Adenine Dinucleotide Phosphate [endoplasmic_reticulum] | several | - | Cyp3a41b | -
Oxidation of lovastatin to 3-hydroxy-lovastatin in hepatocytes | Proton [endoplasmic_reticulum] + lovastatin lactone form [endoplasmic_reticulum] + Nicotinamide Adenine Dinucleotide Phosphate - Reduced [endoplasmic_reticulum] + Oxygen [endoplasmic_reticulum] + 0.131597 prot_Q9JMA7 [cytoplasm] -> 3''-hydroxy-lovastatin lactone form [endoplasmic_reticulum] + Water [endoplasmic_reticulum] + Nicotinamide Adenine Dinucleotide Phosphate [endoplasmic_reticulum] | several | - | Cyp3a41a | -
Oxidation of lovastatin to 6-beta-hydroxy-lovastatin in hepatocytes | Proton [endoplasmic_reticulum] + lovastatin lactone form [endoplasmic_reticulum] + Nicotinamide Adenine Dinucleotide Phosphate - Reduced [endoplasmic_reticulum] + Oxygen [endoplasmic_reticulum] + 0.13059 prot_D3Z707 [cytoplasm] -> 6'-beta-hydroxy-lovastatin lactone form [endoplasmic_reticulum] + Water [endoplasmic_reticulum] + Nicotinamide Adenine Dinucleotide Phosphate [endoplasmic_reticulum] | several | - | Cyp3a25 | -
Oxidation of lovastatin to 6-beta-hydroxy-lovastatin in hepatocytes | Proton [endoplasmic_reticulum] + lovastatin lactone form [endoplasmic_reticulum] + Nicotinamide Adenine Dinucleotide Phosphate - Reduced [endoplasmic_reticulum] + Oxygen [endoplasmic_reticulum] + 0.127608 prot_P56655 [cytoplasm] -> 6'-beta-hydroxy-lovastatin lactone form [endoplasmic_reticulum] + Water [endoplasmic_reticulum] + Nicotinamide Adenine Dinucleotide Phosphate [endoplasmic_reticulum] | several | - | Cyp2c38 | -
Oxidation of lovastatin to 6-beta-hydroxy-lovastatin in hepatocytes | Proton [endoplasmic_reticulum] + lovastatin lactone form [endoplasmic_reticulum] + Nicotinamide Adenine Dinucleotide Phosphate - Reduced [endoplasmic_reticulum] + Oxygen [endoplasmic_reticulum] + 0.126443 prot_Q64458 [cytoplasm] -> 6'-beta-hydroxy-lovastatin lactone form [endoplasmic_reticulum] + Water [endoplasmic_reticulum] + Nicotinamide Adenine Dinucleotide Phosphate [endoplasmic_reticulum] | several | - | Cyp2c29 | -
Oxidation of lovastatin to 6-beta-hydroxy-lovastatin in hepatocytes | Proton [endoplasmic_reticulum] + lovastatin lactone form [endoplasmic_reticulum] + Nicotinamide Adenine Dinucleotide Phosphate - Reduced [endoplasmic_reticulum] + Oxygen [endoplasmic_reticulum] + 0.126695 prot_P56656 [cytoplasm] -> 6'-beta-hydroxy-lovastatin lactone form [endoplasmic_reticulum] + Water [endoplasmic_reticulum] + Nicotinamide Adenine Dinucleotide Phosphate [endoplasmic_reticulum] | several | - | Cyp2c39 | -
Oxidation of lovastatin to 6-beta-hydroxy-lovastatin in hepatocytes | Proton [endoplasmic_reticulum] + lovastatin lactone form [endoplasmic_reticulum] + Nicotinamide Adenine Dinucleotide Phosphate - Reduced [endoplasmic_reticulum] + Oxygen [endoplasmic_reticulum] + 0.526455 prot_Q3UW87 [cytoplasm] -> 6'-beta-hydroxy-lovastatin lactone form [endoplasmic_reticulum] + Water [endoplasmic_reticulum] + Nicotinamide Adenine Dinucleotide Phosphate [endoplasmic_reticulum] | several | - | Cyp3a13 | -
Oxidation of lovastatin to 6-beta-hydroxy-lovastatin in hepatocytes | Proton [endoplasmic_reticulum] + lovastatin lactone form [endoplasmic_reticulum] + Nicotinamide Adenine Dinucleotide Phosphate - Reduced [endoplasmic_reticulum] + Oxygen [endoplasmic_reticulum] + 0.357375 prot_Q2KHL4 [cytoplasm] -> 6'-beta-hydroxy-lovastatin lactone form [endoplasmic_reticulum] + Water [endoplasmic_reticulum] + Nicotinamide Adenine Dinucleotide Phosphate [endoplasmic_reticulum] | several | - | Cyp3a16 | -
Oxidation of lovastatin to 6-beta-hydroxy-lovastatin in hepatocytes | Proton [endoplasmic_reticulum] + lovastatin lactone form [endoplasmic_reticulum] + Nicotinamide Adenine Dinucleotide Phosphate - Reduced [endoplasmic_reticulum] + Oxygen [endoplasmic_reticulum] + 3.34191 prot_Q9EQW4 [cytoplasm] -> 6'-beta-hydroxy-lovastatin lactone form [endoplasmic_reticulum] + Water [endoplasmic_reticulum] + Nicotinamide Adenine Dinucleotide Phosphate [endoplasmic_reticulum] | several | - | Cyp3a44 | -
Oxidation of lovastatin to 6-beta-hydroxy-lovastatin in hepatocytes | Proton [endoplasmic_reticulum] + lovastatin lactone form [endoplasmic_reticulum] + Nicotinamide Adenine Dinucleotide Phosphate - Reduced [endoplasmic_reticulum] + Oxygen [endoplasmic_reticulum] + 0.304686 prot_Q3UEN8 [cytoplasm] -> 6'-beta-hydroxy-lovastatin lactone form [endoplasmic_reticulum] + Water [endoplasmic_reticulum] + Nicotinamide Adenine Dinucleotide Phosphate [endoplasmic_reticulum] | several | - | Cyp3a11 | -
Oxidation of lovastatin to 6-beta-hydroxy-lovastatin in hepatocytes | Proton [endoplasmic_reticulum] + lovastatin lactone form [endoplasmic_reticulum] + Nicotinamide Adenine Dinucleotide Phosphate - Reduced [endoplasmic_reticulum] + Oxygen [endoplasmic_reticulum] + 0.228801 prot_A0A0G2JE14 [cytoplasm] -> 6'-beta-hydroxy-lovastatin lactone form [endoplasmic_reticulum] + Water [endoplasmic_reticulum] + Nicotinamide Adenine Dinucleotide Phosphate [endoplasmic_reticulum] | several | - | Cyp3a59 | -
Oxidation of lovastatin to 6-beta-hydroxy-lovastatin in hepatocytes | Proton [endoplasmic_reticulum] + lovastatin lactone form [endoplasmic_reticulum] + Nicotinamide Adenine Dinucleotide Phosphate - Reduced [endoplasmic_reticulum] + Oxygen [endoplasmic_reticulum] + 1.23229 prot_D3YYZ0 [cytoplasm] -> 6'-beta-hydroxy-lovastatin lactone form [endoplasmic_reticulum] + Water [endoplasmic_reticulum] + Nicotinamide Adenine Dinucleotide Phosphate [endoplasmic_reticulum] | several | - | Cyp3a57 | -
Oxidation of lovastatin to 6-beta-hydroxy-lovastatin in hepatocytes | Proton [endoplasmic_reticulum] + lovastatin lactone form [endoplasmic_reticulum] + Nicotinamide Adenine Dinucleotide Phosphate - Reduced [endoplasmic_reticulum] + Oxygen [endoplasmic_reticulum] + 0.224103 prot_Q9JMA7 [cytoplasm] -> 6'-beta-hydroxy-lovastatin lactone form [endoplasmic_reticulum] + Water [endoplasmic_reticulum] + Nicotinamide Adenine Dinucleotide Phosphate [endoplasmic_reticulum] | several | - | Cyp3a41b | -
Oxidation of lovastatin to 6-beta-hydroxy-lovastatin in hepatocytes | Proton [endoplasmic_reticulum] + lovastatin lactone form [endoplasmic_reticulum] + Nicotinamide Adenine Dinucleotide Phosphate - Reduced [endoplasmic_reticulum] + Oxygen [endoplasmic_reticulum] + 0.131597 prot_Q9JMA7 [cytoplasm] -> 6'-beta-hydroxy-lovastatin lactone form [endoplasmic_reticulum] + Water [endoplasmic_reticulum] + Nicotinamide Adenine Dinucleotide Phosphate [endoplasmic_reticulum] | several | - | Cyp3a41a | -
Oxidation of lovastatin to 6-exomethylene-lovastatin in hepatocytes | Proton [endoplasmic_reticulum] + lovastatin lactone form [endoplasmic_reticulum] + Nicotinamide Adenine Dinucleotide Phosphate - Reduced [endoplasmic_reticulum] + Oxygen [endoplasmic_reticulum] + 0.13059 prot_D3Z707 [cytoplasm] -> 6'-exomethylene-lovastatin lactone form [endoplasmic_reticulum] + 2 Water [endoplasmic_reticulum] + Nicotinamide Adenine Dinucleotide Phosphate [endoplasmic_reticulum] | several | - | Cyp3a25 | -
Oxidation of lovastatin to 6-exomethylene-lovastatin in hepatocytes | Proton [endoplasmic_reticulum] + lovastatin lactone form [endoplasmic_reticulum] + Nicotinamide Adenine Dinucleotide Phosphate - Reduced [endoplasmic_reticulum] + Oxygen [endoplasmic_reticulum] + 0.127608 prot_P56655 [cytoplasm] -> 6'-exomethylene-lovastatin lactone form [endoplasmic_reticulum] + 2 Water [endoplasmic_reticulum] + Nicotinamide Adenine Dinucleotide Phosphate [endoplasmic_reticulum] | several | - | Cyp2c38 | -
Oxidation of lovastatin to 6-exomethylene-lovastatin in hepatocytes | Proton [endoplasmic_reticulum] + lovastatin lactone form [endoplasmic_reticulum] + Nicotinamide Adenine Dinucleotide Phosphate - Reduced [endoplasmic_reticulum] + Oxygen [endoplasmic_reticulum] + 0.126443 prot_Q64458 [cytoplasm] -> 6'-exomethylene-lovastatin lactone form [endoplasmic_reticulum] + 2 Water [endoplasmic_reticulum] + Nicotinamide Adenine Dinucleotide Phosphate [endoplasmic_reticulum] | several | - | Cyp2c29 | -
Oxidation of lovastatin to 6-exomethylene-lovastatin in hepatocytes | Proton [endoplasmic_reticulum] + lovastatin lactone form [endoplasmic_reticulum] + Nicotinamide Adenine Dinucleotide Phosphate - Reduced [endoplasmic_reticulum] + Oxygen [endoplasmic_reticulum] + 0.126695 prot_P56656 [cytoplasm] -> 6'-exomethylene-lovastatin lactone form [endoplasmic_reticulum] + 2 Water [endoplasmic_reticulum] + Nicotinamide Adenine Dinucleotide Phosphate [endoplasmic_reticulum] | several | - | Cyp2c39 | -
Oxidation of lovastatin to 6-exomethylene-lovastatin in hepatocytes | Proton [endoplasmic_reticulum] + lovastatin lactone form [endoplasmic_reticulum] + Nicotinamide Adenine Dinucleotide Phosphate - Reduced [endoplasmic_reticulum] + Oxygen [endoplasmic_reticulum] + 0.526455 prot_Q3UW87 [cytoplasm] -> 6'-exomethylene-lovastatin lactone form [endoplasmic_reticulum] + 2 Water [endoplasmic_reticulum] + Nicotinamide Adenine Dinucleotide Phosphate [endoplasmic_reticulum] | several | - | Cyp3a13 | -
Oxidation of lovastatin to 6-exomethylene-lovastatin in hepatocytes | Proton [endoplasmic_reticulum] + lovastatin lactone form [endoplasmic_reticulum] + Nicotinamide Adenine Dinucleotide Phosphate - Reduced [endoplasmic_reticulum] + Oxygen [endoplasmic_reticulum] + 0.357375 prot_Q2KHL4 [cytoplasm] -> 6'-exomethylene-lovastatin lactone form [endoplasmic_reticulum] + 2 Water [endoplasmic_reticulum] + Nicotinamide Adenine Dinucleotide Phosphate [endoplasmic_reticulum] | several | - | Cyp3a16 | -
Oxidation of lovastatin to 6-exomethylene-lovastatin in hepatocytes | Proton [endoplasmic_reticulum] + lovastatin lactone form [endoplasmic_reticulum] + Nicotinamide Adenine Dinucleotide Phosphate - Reduced [endoplasmic_reticulum] + Oxygen [endoplasmic_reticulum] + 3.34191 prot_Q9EQW4 [cytoplasm] -> 6'-exomethylene-lovastatin lactone form [endoplasmic_reticulum] + 2 Water [endoplasmic_reticulum] + Nicotinamide Adenine Dinucleotide Phosphate [endoplasmic_reticulum] | several | - | Cyp3a44 | -
Oxidation of lovastatin to 6-exomethylene-lovastatin in hepatocytes | Proton [endoplasmic_reticulum] + lovastatin lactone form [endoplasmic_reticulum] + Nicotinamide Adenine Dinucleotide Phosphate - Reduced [endoplasmic_reticulum] + Oxygen [endoplasmic_reticulum] + 0.304686 prot_Q3UEN8 [cytoplasm] -> 6'-exomethylene-lovastatin lactone form [endoplasmic_reticulum] + 2 Water [endoplasmic_reticulum] + Nicotinamide Adenine Dinucleotide Phosphate [endoplasmic_reticulum] | several | - | Cyp3a11 | -
Oxidation of lovastatin to 6-exomethylene-lovastatin in hepatocytes | Proton [endoplasmic_reticulum] + lovastatin lactone form [endoplasmic_reticulum] + Nicotinamide Adenine Dinucleotide Phosphate - Reduced [endoplasmic_reticulum] + Oxygen [endoplasmic_reticulum] + 0.228801 prot_A0A0G2JE14 [cytoplasm] -> 6'-exomethylene-lovastatin lactone form [endoplasmic_reticulum] + 2 Water [endoplasmic_reticulum] + Nicotinamide Adenine Dinucleotide Phosphate [endoplasmic_reticulum] | several | - | Cyp3a59 | -
Oxidation of lovastatin to 6-exomethylene-lovastatin in hepatocytes | Proton [endoplasmic_reticulum] + lovastatin lactone form [endoplasmic_reticulum] + Nicotinamide Adenine Dinucleotide Phosphate - Reduced [endoplasmic_reticulum] + Oxygen [endoplasmic_reticulum] + 1.23229 prot_D3YYZ0 [cytoplasm] -> 6'-exomethylene-lovastatin lactone form [endoplasmic_reticulum] + 2 Water [endoplasmic_reticulum] + Nicotinamide Adenine Dinucleotide Phosphate [endoplasmic_reticulum] | several | - | Cyp3a57 | -
Oxidation of lovastatin to 6-exomethylene-lovastatin in hepatocytes | Proton [endoplasmic_reticulum] + lovastatin lactone form [endoplasmic_reticulum] + Nicotinamide Adenine Dinucleotide Phosphate - Reduced [endoplasmic_reticulum] + Oxygen [endoplasmic_reticulum] + 0.224103 prot_Q9JMA7 [cytoplasm] -> 6'-exomethylene-lovastatin lactone form [endoplasmic_reticulum] + 2 Water [endoplasmic_reticulum] + Nicotinamide Adenine Dinucleotide Phosphate [endoplasmic_reticulum] | several | - | Cyp3a41b | -
Oxidation of lovastatin to 6-exomethylene-lovastatin in hepatocytes | Proton [endoplasmic_reticulum] + lovastatin lactone form [endoplasmic_reticulum] + Nicotinamide Adenine Dinucleotide Phosphate - Reduced [endoplasmic_reticulum] + Oxygen [endoplasmic_reticulum] + 0.131597 prot_Q9JMA7 [cytoplasm] -> 6'-exomethylene-lovastatin lactone form [endoplasmic_reticulum] + 2 Water [endoplasmic_reticulum] + Nicotinamide Adenine Dinucleotide Phosphate [endoplasmic_reticulum] | several | - | Cyp3a41a | -
LVSTitr (reversible) | lovastatin lactone form [endoplasmic_reticulum] -> lovastatin lactone form [cytoplasm] | several | - | - | -
Uptake of lovastatin by enterocytes (reversible) | lovastatin lactone form [cytoplasm] -> lovastatin lactone form [extracellular] | several | - | - | -
MDZGLChr | Midazolam [endoplasmic_reticulum] + 0.915963 prot_standard [cytoplasm] + Uridine-5'-Diphosphate-Glucuronate [endoplasmic_reticulum] -> Midazolam-glucuronide [endoplasmic_reticulum] + Uridine Diphosphate [endoplasmic_reticulum] | several | - | - | -
MDZGLCitr | Midazolam-glucuronide [endoplasmic_reticulum] -> Midazolam-glucuronide [cytoplasm] | several | - | - | -
MDZGLCitr (reversible) | Midazolam-glucuronide [cytoplasm] -> Midazolam-glucuronide [endoplasmic_reticulum] | several | - | - | -
Efflux of midazolam-glucuronide into hepatic vein | Midazolam-glucuronide [cytoplasm] -> Midazolam-glucuronide [extracellular] | several | - | - | -
Efflux of midazolam-glucuronide into hepatic vein (reversible) | Midazolam-glucuronide [extracellular] -> Midazolam-glucuronide [cytoplasm] | several | - | - | -
MDZitr | Midazolam [cytoplasm] -> Midazolam [endoplasmic_reticulum] | several | - | - | -
MDZitr (reversible) | Midazolam [endoplasmic_reticulum] -> Midazolam [cytoplasm] | several | - | - | -
Uptake of midazolam by enterocytes (reversible) | Midazolam [cytoplasm] -> Midazolam [extracellular] | several | - | - | -
Uptake of midazolam by enterocytes | Midazolam [extracellular] -> Midazolam [cytoplasm] | several | - | - | -
Efflux of midazolam by P-gp from the enterocytes into lumen | Adenosine Triphosphate [cytoplasm] + Water [cytoplasm] + Midazolam [cytoplasm] + 1177.04 prot_A0A0G2JF49 [cytoplasm] -> Adenosine Diphosphate [cytoplasm] + Proton [cytoplasm] + Midazolam [extracellular] + Orthophosphate [cytoplasm] | several | - | Abcb1b | -
NFDNPYitr | Nitropyridine metabolite of nifedipine [cytoplasm] -> Nitropyridine metabolite of nifedipine [endoplasmic_reticulum] | several | - | - | -
NFDNPYitr (reversible) | Nitropyridine metabolite of nifedipine [endoplasmic_reticulum] -> Nitropyridine metabolite of nifedipine [cytoplasm] | several | - | - | -
Exit of nitropyridine metabolite of nifedipine into portal vein | Nitropyridine metabolite of nifedipine [cytoplasm] -> Nitropyridine metabolite of nifedipine [extracellular] | several | - | - | -
Exit of nitropyridine metabolite of nifedipine into portal vein (reversible) | Nitropyridine metabolite of nifedipine [extracellular] -> Nitropyridine metabolite of nifedipine [cytoplasm] | several | - | - | -
Oxidation of nifepine to nitropyridine metabolite in hepatocytes | Nicotinamide Adenine Dinucleotide Phosphate + Nifedipine + 0.915963 prot_standard -> Proton + Nicotinamide Adenine Dinucleotide Phosphate - Reduced + Nitropyridine metabolite of nifedipine | cytoplasm | - | - | -
Uptake of nifedipine into enterocytes | Nifedipine [extracellular] -> Nifedipine [cytoplasm] | several | - | - | -
Uptake of nifedipine into enterocytes (reversible) | Nifedipine [cytoplasm] -> Nifedipine [extracellular] | several | - | - | -
PAPSitr | 3'-Phosphoadenylyl Sulfate [endoplasmic_reticulum] -> 3'-Phosphoadenylyl Sulfate [cytoplasm] | several | - | - | -
PAPSitr (reversible) | 3'-Phosphoadenylyl Sulfate [cytoplasm] -> 3'-Phosphoadenylyl Sulfate [endoplasmic_reticulum] | several | - | - | -
Sulphation of thiomethyl-acetaminophen conjugate in hepatocytes | 3'-Phosphoadenylyl Sulfate + 0.915963 prot_standard + thiomethyl-conjugate-acetaminophen -> Proton + Adenosine 3,5-Bismonophosphate + sulphate-conjugate of thiomethyl-acetaminophen | cytoplasm | - | - | -
Efflux of sulphate-thiomethyl-acetaminophen conjugate into hepatic vein | Adenosine Triphosphate [cytoplasm] + Water [cytoplasm] + sulphate-conjugate of thiomethyl-acetaminophen [cytoplasm] -> Adenosine Diphosphate [cytoplasm] + Proton [cytoplasm] + Orthophosphate [cytoplasm] + sulphate-conjugate of thiomethyl-acetaminophen [extracellular] | several | - | - | -
Sulphation of thiomethyl-sulphoxide-conjugate of acetaminophen in hepatocytes | 3'-Phosphoadenylyl Sulfate + 0.915963 prot_standard + thiomethyl-sulphoxide-conjugate-acetaminophen -> Proton + Adenosine 3,5-Bismonophosphate + thiomethyl-sulphoxide-acetaminophen-sulphate | cytoplasm | - | - | -
Efflux of thiomethyl-sulphoxide-acetaminophen-sulphate into hepatic vein | Adenosine Triphosphate [cytoplasm] + Water [cytoplasm] + thiomethyl-sulphoxide-acetaminophen-sulphate [cytoplasm] -> Adenosine Diphosphate [cytoplasm] + Proton [cytoplasm] + Orthophosphate [cytoplasm] + thiomethyl-sulphoxide-acetaminophen-sulphate [extracellular] | several | - | - | -
PROFVSCOAitx | des-isoproylpropionic-acid-fluvastatin-CoA [peroxisome] -> des-isoproylpropionic-acid-fluvastatin-CoA [cytoplasm] | several | - | - | -
PROFVSCOAitx (reversible) | des-isoproylpropionic-acid-fluvastatin-CoA [cytoplasm] -> des-isoproylpropionic-acid-fluvastatin-CoA [peroxisome] | several | - | - | -
Uptake of tacrolimus by enterocytes | Tacrolimus [extracellular] -> Tacrolimus [cytoplasm] | several | - | - | -
Uptake of tacrolimus by enterocytes (reversible) | Tacrolimus [cytoplasm] -> Tacrolimus [extracellular] | several | - | - | -
TACRitr | Tacrolimus [cytoplasm] -> Tacrolimus [endoplasmic_reticulum] | several | - | - | -
TACRitr (reversible) | Tacrolimus [endoplasmic_reticulum] -> Tacrolimus [cytoplasm] | several | - | - | -
Efflux of tacrolimus into intestinal lumen by P-gp | Adenosine Triphosphate [cytoplasm] + Water [cytoplasm] + 122.561 prot_A0A0G2JF49 [cytoplasm] + Tacrolimus [cytoplasm] -> Adenosine Diphosphate [cytoplasm] + Proton [cytoplasm] + Orthophosphate [cytoplasm] + Tacrolimus [extracellular] | several | - | Abcb1b | -
Formation of thiomethyl-sulphoxide-conjugate of acetaminophen in hepatocytes | Proton [endoplasmic_reticulum] + Nicotinamide Adenine Dinucleotide Phosphate - Reduced [endoplasmic_reticulum] + Oxygen [endoplasmic_reticulum] + 0.915963 prot_standard [cytoplasm] + thiomethyl-conjugate-acetaminophen [endoplasmic_reticulum] -> Water [endoplasmic_reticulum] + Nicotinamide Adenine Dinucleotide Phosphate [endoplasmic_reticulum] + thiomethyl-sulphoxide-conjugate-acetaminophen [endoplasmic_reticulum] | several | - | - | -
THSACMPitr | thiomethyl-sulphoxide-conjugate-acetaminophen [endoplasmic_reticulum] -> thiomethyl-sulphoxide-conjugate-acetaminophen [cytoplasm] | several | - | - | -
THSACMPitr (reversible) | thiomethyl-sulphoxide-conjugate-acetaminophen [cytoplasm] -> thiomethyl-sulphoxide-conjugate-acetaminophen [endoplasmic_reticulum] | several | - | - | -
Glucuronidation of thiomethyl-sulphoxide-conjugate of acetaminophen in hepatocytes | 0.915963 prot_standard [cytoplasm] + thiomethyl-sulphoxide-conjugate-acetaminophen [endoplasmic_reticulum] + Uridine-5'-Diphosphate-Glucuronate [endoplasmic_reticulum] -> Proton [endoplasmic_reticulum] + thiomethyl-sulphoxide-acetaminophen-glucuronide [endoplasmic_reticulum] + Uridine Diphosphate [endoplasmic_reticulum] | several | - | - | -
TSACMGLUCitr (reversible) | thiomethyl-sulphoxide-acetaminophen-glucuronide [endoplasmic_reticulum] -> thiomethyl-sulphoxide-acetaminophen-glucuronide [cytoplasm] | several | - | - | -
Efflux of thiomethyl-sulphoxide-acetaminophen-glucuronide into hepatic vein | Adenosine Triphosphate [cytoplasm] + Water [cytoplasm] + thiomethyl-sulphoxide-acetaminophen-glucuronide [cytoplasm] -> Adenosine Diphosphate [cytoplasm] + Proton [cytoplasm] + Orthophosphate [cytoplasm] + thiomethyl-sulphoxide-acetaminophen-glucuronide [extracellular] | several | - | - | -
TSACMGLUCitr | thiomethyl-sulphoxide-acetaminophen-glucuronide [cytoplasm] -> thiomethyl-sulphoxide-acetaminophen-glucuronide [endoplasmic_reticulum] | several | - | - | -
TMACMPitr | thiomethyl-conjugate-acetaminophen [endoplasmic_reticulum] -> thiomethyl-conjugate-acetaminophen [cytoplasm] | several | - | - | -
TMACMPitr (reversible) | thiomethyl-conjugate-acetaminophen [cytoplasm] -> thiomethyl-conjugate-acetaminophen [endoplasmic_reticulum] | several | - | - | -